One subsystem of AGORA2 Fusobacterium necrophorum subsp funduliforme 1 1 36S, a genome-scale metabolic model of Fusobacterium necrophorum subsp funduliforme 1 1 36S, version 2.01: 19 reactions and 7 genes.

- 2-Oxoglutarate + H+ + NADH <-> 2-hydroxyglutarate + NAD+ in the cytosol. 2-hydroxyglutarate dehydrogenase (EC 1.1.99.2), no gene assigned.
- 2-hydroxyglutarate + Acetyl-CoA + H+ <-> 2-hydroxyglutaryl-CoA + Acetate in the cytosol. (E)-Glutaconate CoA-transferase (2-hydroxyglutarate) (EC 2.8.3.12), no gene assigned.
- 2-hydroxyglutaryl-CoA -> Glutaconoyl-CoA + H2O in the cytosol. 2-hydroxyglutaryl-CoA dehydratase, no gene assigned.
- Glutaconoyl-CoA [cytosol] + Sodium [cytosol] -> crotonoyl-CoA(4-) [cytosol] + CO2 [cytosol] + Sodium [periplasm]. Glutaconyl-CoA decarboxylase, periplasmatic, no gene assigned.
- 3-Butenoyl-CoA <-> crotonoyl-CoA(4-) in the cytosol. Vinylacetyl-CoA delta3-delta2-isomerase (EC 5.3.3.3), encoded by Fusobacterium_necrophorum_subsp_funduliforme_1_1_36S__.RAST.CDS.60.
- crotonoyl-CoA(4-) + H+ + NADH -> Butanoyl-CoA + NAD+ in the cytosol. acyl-CoA dehydrogenase (butanoyl-CoA), no gene assigned.
- Acetoacetate + Butanoyl-CoA <-> Acetoacetyl-CoA + Butyrate in the cytosol. butyrate---acetoacetate CoA-transferase (EC 2.8.3.9), encoded by Fusobacterium_necrophorum_subsp_funduliforme_1_1_36S__.RAST.CDS.698 or Fusobacterium_necrophorum_subsp_funduliforme_1_1_36S__.RAST.CDS.699.
- Acetoacetyl-CoA + Acetate <-> Acetoacetate + Acetyl-CoA in the cytosol. Acetyl-CoA:acetoacetyl-CoA transferase, reversible (EC 2.8.3.8), encoded by (Fusobacterium_necrophorum_subsp_funduliforme_1_1_36S__.RAST.CDS.30 or Fusobacterium_necrophorum_subsp_funduliforme_1_1_36S__.RAST.CDS.1148) and unknown gene.
- 3-keto-5-aminohexanoate + Acetyl-CoA -> L-3-Aminobutyryl-CoA + Acetoacetate in the cytosol. 3-keto-5-aminohexanoate cleavage enzyme, no gene assigned.
- 4-Hydroxybutanoate + Acetyl-CoA <-> 4-Hydroxybutyryl-CoA + Acetate in the cytosol. acetyl-CoA: 4-hydroxybutanoate CoA transferase (EC 2.8.3.-), encoded by Fusobacterium_necrophorum_subsp_funduliforme_1_1_36S__.RAST.CDS.58.
- 4-Hydroxybutyryl-CoA <-> 3-Butenoyl-CoA + H2O in the cytosol. 3-hydroxybutyryl-CoA dehydratase (EC 4.2.1.55), encoded by Fusobacterium_necrophorum_subsp_funduliforme_1_1_36S__.RAST.CDS.60.
- Acetate + Butanoyl-CoA -> Acetyl-CoA + Butyrate in the cytosol. Butyryl-CoA:acetate CoA-transferase (EC 2.8.3.8), no gene assigned.
- Acetyl-CoA + Glutarate <-> Acetate + glutaryl-CoA(5-) in the cytosol. (E)-Glutaconate CoA-transferase (glutarate) (EC 2.8.3.12), no gene assigned.
- FAD + glutaryl-CoA(5-) + H+ -> FADH2 + Glutaconoyl-CoA in the cytosol. Glutaryl-CoA dehydrogenase (EC 1.3.99.32), no gene assigned.
- FAD + glutaryl-CoA(5-) + H+ -> crotonoyl-CoA(4-) + CO2 + FADH2 in the cytosol. glutaryl-CoA dehydrogenase (EC 1.3.8.6), no gene assigned.
- crotonoyl-CoA(4-) + Oxidized ferredoxin + 2 H+ + 2 NADH <-> Butanoyl-CoA + Reduced ferredoxin + 2 NAD+ in the cytosol. Conversion of crotonoyl-CoA to butyryl-CoA by Bcd-Etf complex, no gene assigned.
- Butanal + CoA + NAD+ <-> Butanoyl-CoA + H+ + NADH in the cytosol. Butanal:NAD+ oxidoreductase (EC 1.2.1.10, 1.2.1.57, 1.2.1.87), no gene assigned.
- Reduced ferredoxin [cytosol] + NAD+ [cytosol] <-> Oxidized ferredoxin [cytosol] + H+ [periplasm] + NADH [cytosol]. Ferredoxin:NAD oxidoreductase, generating a proton motive force, periplasmatic, no gene assigned.
- Acetoacetyl-CoA + H+ + NADPH -> (S)-3-hydroxybutanoyl-CoA(4-) + NADP+ in the cytosol. acetoacetyl-CoA reductase reversible, encoded by Fusobacterium_necrophorum_subsp_funduliforme_1_1_36S__.RAST.CDS.151.

Genes: Fusobacterium_necrophorum_subsp_funduliforme_1_1_36S__.RAST.CDS.60, Fusobacterium_necrophorum_subsp_funduliforme_1_1_36S__.RAST.CDS.30, Fusobacterium_necrophorum_subsp_funduliforme_1_1_36S__.RAST.CDS.1148, Fusobacterium_necrophorum_subsp_funduliforme_1_1_36S__.RAST.CDS.58, Fusobacterium_necrophorum_subsp_funduliforme_1_1_36S__.RAST.CDS.698, Fusobacterium_necrophorum_subsp_funduliforme_1_1_36S__.RAST.CDS.699, Fusobacterium_necrophorum_subsp_funduliforme_1_1_36S__.RAST.CDS.151

Subsystem: Butanoate metabolism